One subsystem of AGORA2 Escherichia coli H397, a genome-scale metabolic model of Escherichia coli H397, version 2.01: 3 reactions and 2 genes.

- 6,7-dihydrobiopterin + H+ + NADH → NAD+ + 5,6,7,8-tetrahydrobiopterin in the cytosol. 6, 7-Dihydropteridine Reductase (EC 1.5.1.34), encoded by ESPG_RS16080.
- GTP + H2O → 7,8-dihydroneopterin 3-triphosphate(4-) + Formate + H+ in the cytosol. GTP Cyclohydrolase I (EC 3.5.4.16), encoded by 656398.3.466_1.peg.
- 6,7-dihydrobiopterin + H+ + NADPH → NADP+ + 5,6,7,8-tetrahydrobiopterin in the cytosol. NADPH:6, 7-Dihydropteridine Oxidoreductase Ec:1.5.1.34, encoded by ESPG_RS16080.

Genes: ESPG_RS16080, 656398.3.466_1.peg

Subsystem: Tetrahydrobiopterin metabolism